model_updatedBiggDatabase (BioSystemsUM/bit-analysis): Reactions with no subsystem (part 4 of 5)
Organism: an organism or community that the file does not name
734 reactions and 268 genes.

428. g6p c+nad c→6pgl c+h c+nadh c, EC 1.1.1.363, 1.1.1.388
   nad c Nicotinamide adenine dinucleotide + g6p c D-Glucose 6-phosphate -> h c H+ + nadh c Nicotinamide adenine dinucleotide - reduced + 6pgl c 6-phospho-D-glucono-1,5-lactone  (cytosol)

429. h c+nadh c+so3 c→h2o c+h2s c+nad c
   h c H+ + nadh c Nicotinamide adenine dinucleotide - reduced + so3 c Sulfite -> nad c Nicotinamide adenine dinucleotide + h2s c Hydrogen sulfide + h2o c H2O H2O  (cytosol)

430. mal L c+nad c→co2 c+nadh c+pyr c, EC 1.1.1.38, 1.1.1.39
   nad c Nicotinamide adenine dinucleotide + mal L c L-Malate -> nadh c Nicotinamide adenine dinucleotide - reduced + co2 c CO2 CO2 + pyr c Pyruvate  (cytosol)

431. 3dhsk c+h c+nadh c→nad c+skm c
   3dhsk c 3-Dehydroshikimate + h c H+ + nadh c Nicotinamide adenine dinucleotide - reduced -> nad c Nicotinamide adenine dinucleotide + skm c Shikimate  (cytosol)
   Genes: WP_011225454

432. nad c+dhlpro c→h c+nadh c+lpro c, EC 1.8.1.4
   dhlpro c Dihydrolipolprotein H2S2X + nad c Nicotinamide adenine dinucleotide -> h c H+ + nadh c Nicotinamide adenine dinucleotide - reduced + lpro c Lipoylprotein S2X  (cytosol)
   Genes: WP_011681339 and WP_014621055 and WP_011680907

433. h c+pphn c→co2 c+h2o c+phpyr c, EC 4.2.1.91, 4.2.1.51
   h c H+ + pphn c Prephenate -> phpyr c Phenylpyruvate + co2 c CO2 CO2 + h2o c H2O H2O  (cytosol)

434. akg c+phe L c⇌glu L c+phpyr c, EC 2.6.1.57, 2.6.1.5, 2.6.1.1, 2.6.1.9
   akg c 2-Oxoglutarate + phe L c L-Phenylalanine <-> phpyr c Phenylpyruvate + glu L c L-Glutamate  (cytosol)
   Genes: WP_011681498 or WP_166486011 or WP_014621339 or WP_080998444 or WP_002947786 or WP_002953361 or WP_002952134

435. cpppg3 c+2.0h c+o2 c→2.0co2 c+2.0h2o c+pppg9 c, EC 1.3.3.3
   2 h c H+ + cpppg3 c Coproporphyrinogen III + o2 c O2 O2 -> 2 co2 c CO2 CO2 + 2 h2o c H2O H2O + pppg9 c Protoporphyrinogen IX  (cytosol)
   Genes: WP_014621268

436. btcoa c+nad c→h c+nadh c+but2encoa c
   nad c Nicotinamide adenine dinucleotide + btcoa c Butanoyl-CoA -> but2encoa c But-2-enoyl-coa + h c H+ + nadh c Nicotinamide adenine dinucleotide - reduced  (cytosol)

437. h2o c+but2encoa c⇌3hbcoa c
   but2encoa c But-2-enoyl-coa + h2o c H2O H2O <-> 3hbcoa c (S)-3-Hydroxybutanoyl-CoA  (cytosol)

438. 3hbcoa c⇌3hbcoa R c
   3hbcoa c (S)-3-Hydroxybutanoyl-CoA <-> 3hbcoa R c (R)-3-Hydroxybutyryl-CoA  (cytosol)

439. 3hbcoa R c⇌b2coa c+h2o c, EC 4.2.1.55
   3hbcoa R c (R)-3-Hydroxybutyryl-CoA <-> b2coa c Crotonoyl-CoA + h2o c H2O H2O  (cytosol)
   Genes: WP_014621658

440. h2o c+3hbcoa R c→coa c+h c+bhb c
   3hbcoa R c (R)-3-Hydroxybutyryl-CoA + h2o c H2O H2O -> h c H+ + bhb c (R)-3-Hydroxybutanoate + coa c Coenzyme A  (cytosol)
   Genes: WP_014608659

441. accoa c+hom L c⇌coa c+achms c, EC 2.3.1.31
   accoa c Acetyl-CoA + hom L c L-Homoserine <-> achms c O Acetyl L homoserine C6H11NO4 + coa c Coenzyme A  (cytosol)

442. accoa c+ser L c⇌acser c+coa c, EC 2.3.1.30
   accoa c Acetyl-CoA + ser L c L-Serine <-> acser c O-Acetyl-L-serine + coa c Coenzyme A  (cytosol)
   Genes: WP_014621894 or WP_011226610

443. acser c+tsul c→ac c+scys L c, EC 2.5.1.47
   acser c O-Acetyl-L-serine + tsul c Thiosulfate -> ac c Acetate + scys L c S-Sulfo-L-cysteine  (cytosol)
   Genes: WP_014608766 or WP_109183533

444. acser c+tsul c+trpdrd c→ac c+cys L c+h c+so3 c+trpdox c
   acser c O-Acetyl-L-serine + tsul c Thiosulfate + trpdrd c Reduced tryparedoxin XH2 -> ac c Acetate + trpdox c Oxidized tryparedoxin X + h c H+ + cys L c L-Cysteine + so3 c Sulfite  (cytosol)
   Genes: WP_014608766 or WP_109183533

445. atp c+cys L c+trnacys c→amp c+cystrna c+ppi c, EC 6.1.1.15, 6.1.1.16
   trnacys c TRNA(Cys) + atp c ATP C10H12N5O13P3 + cys L c L-Cysteine -> amp c AMP C10H12N5O7P + cystrna c L-Cysteinyl-tRNA(Cys) + ppi c Diphosphate  (cytosol)
   Genes: WP_014621063

446. cys L c+h2o c→h2s c+nh4 c+pyr c, EC 4.4.1.8, 4.4.1.1, 4.4.1.28
   cys L c L-Cysteine + h2o c H2O H2O -> pyr c Pyruvate + h2s c Hydrogen sulfide + nh4 c Ammonium  (cytosol)
   Genes: WP_166486011 or WP_014621339 or WP_080998444 or WP_002953361

447. mlthf c+nad c→methf c+nadh c, EC 1.5.1.15
   mlthf c 5,10-Methylenetetrahydrofolate + nad c Nicotinamide adenine dinucleotide -> nadh c Nicotinamide adenine dinucleotide - reduced + methf c 5,10-Methenyltetrahydrofolate  (cytosol)
   Genes: WP_014621642

448. gly c+nad c+thf c→co2 c+mlthf c+nadh c+nh4 c, EC 1.8.1.4, 1.4.4.2, 2.1.2.10
   gly c Glycine + nad c Nicotinamide adenine dinucleotide + thf c 5,6,7,8-Tetrahydrofolate -> nadh c Nicotinamide adenine dinucleotide - reduced + co2 c CO2 CO2 + mlthf c 5,10-Methylenetetrahydrofolate + nh4 c Ammonium  (cytosol)

449. ser L c+thf c⇌gly c+h2o c+mlthf c, EC 2.1.2.1
   thf c 5,6,7,8-Tetrahydrofolate + ser L c L-Serine <-> gly c Glycine + mlthf c 5,10-Methylenetetrahydrofolate + h2o c H2O H2O  (cytosol)
   Genes: WP_011681342 or WP_014621357

450. atp c+gly c+trnagly c→amp c+glytrna c+ppi c, EC 6.1.1.14
   gly c Glycine + trnagly c TRNA(Gly) + atp c ATP C10H12N5O13P3 -> amp c AMP C10H12N5O7P + ppi c Diphosphate + glytrna c Glycyl-tRNA(Gly)  (cytosol)
   Genes: WP_014621879 and WP_002951083

451. nad c+sbt D c→fru c+h c+nadh c, EC 1.1.1.14, 1.1.1.15
   nad c Nicotinamide adenine dinucleotide + sbt D c D-Sorbitol -> fru c D-Fructose + h c H+ + nadh c Nicotinamide adenine dinucleotide - reduced  (cytosol)
   Genes: WP_011681500 or WP_014621783

452. h2o c+lald L c+nad c→2.0h c+lac L c+nadh c, EC 1.2.1.22
   nad c Nicotinamide adenine dinucleotide + lald L c L-Lactaldehyde + h2o c H2O H2O -> 2 h c H+ + nadh c Nicotinamide adenine dinucleotide - reduced + lac L c L-Lactate  (cytosol)
   Genes: WP_014622019

453. lac L c⇌lac D c, EC 5.1.2.1
   lac L c L-Lactate <-> lac D c D-Lactate  (cytosol)

454. lac D c+q8 c→pyr c+q8h2 c
   lac D c D-Lactate + q8 c Ubiquinone-8 -> q8h2 c Ubiquinol-8 + pyr c Pyruvate  (cytosol)

455. glc D c+q8h2 c→4.0h c+q8 c+dgo15lac c
   glc D c D-Glucose + q8h2 c Ubiquinol-8 -> 4 h c H+ + dgo15lac c D-glucono-1,5-lactone + q8 c Ubiquinone-8  (cytosol)

456. h2o c+dgo15lac c→glcn c+h c
   dgo15lac c D-glucono-1,5-lactone + h2o c H2O H2O -> h c H+ + glcn c D-Gluconate  (cytosol)

457. atp c+glcn c→6pgc c+adp c+h c, EC 2.7.1.12
   glcn c D-Gluconate + atp c ATP C10H12N5O13P3 -> adp c ADP C10H12N5O10P2 + h c H+ + 6pgc c 6-Phospho-D-gluconate  (cytosol)

458. 6pgc c→2ddg6p c+h2o c, EC 4.2.1.12
   6pgc c 6-Phospho-D-gluconate -> 2ddg6p c 2-Dehydro-3-deoxy-D-gluconate 6-phosphate + h2o c H2O H2O  (cytosol)
   Genes: WP_011681277

459. dhor S c+q8 c→orot c+q8h2 c
   dhor S c (S)-Dihydroorotate + q8 c Ubiquinone-8 -> q8h2 c Ubiquinol-8 + orot c Orotate C5H3N2O4  (cytosol)
   Genes: (WP_002951562 and WP_006595173) or (WP_002951562 and WP_014621739 and WP_006595173)

460. nad c+octcoa c→h c+nadh c+toct2encoa c
   nad c Nicotinamide adenine dinucleotide + octcoa c Octanoyl-CoA -> h c H+ + nadh c Nicotinamide adenine dinucleotide - reduced + toct2encoa_c_Trans oct-2-enoyl-coa  (cytosol)

461. h2o c+toct2encoa c⇌o3ctcoa c
   toct2encoa_c_Trans oct-2-enoyl-coa + h2o c H2O H2O <-> o3ctcoa c (S)-3-Hydroxyoctanoyl-CoA  (cytosol)

462. nad c+myrstcoa c→h c+nadh c+ttetdec2enoylcoa c
   myrstcoa c Myristoyl-CoA + nad c Nicotinamide adenine dinucleotide -> ttetdec2enoylcoa_c_Trans tetradec-2-enoyl-coa + h c H+ + nadh c Nicotinamide adenine dinucleotide - reduced  (cytosol)

463. h2o c+ttetdec2enoylcoa c⇌m3yristcoa c
   ttetdec2enoylcoa_c_Trans tetradec-2-enoyl-coa + h2o c H2O H2O <-> m3yristcoa c (S)-3-Hydroxytetradecanoyl-CoA  (cytosol)

464. h2o c+nad c+4hoxpacd c→2.0h c+nadh c+4hphac c, EC 1.2.1.53
   nad c Nicotinamide adenine dinucleotide + 4hoxpacd c 4-Hydroxyphenylacetaldehyde + h2o c H2O H2O -> 4hphac c 4-Hydroxyphenylacetate + 2 h c H+ + nadh c Nicotinamide adenine dinucleotide - reduced  (cytosol)
   Genes: WP_014622019

465. accoa c+co2 c+nad c+nadph c+pmf c→coa c+mal L c+nadh c+nadp c
   accoa c Acetyl-CoA + nadph c Nicotinamide adenine dinucleotide phosphate - reduced + co2 c CO2 CO2 + pmf_c_Proton motive force + nad c Nicotinamide adenine dinucleotide -> nadh c Nicotinamide adenine dinucleotide - reduced + nadp c Nicotinamide adenine dinucleotide phosphate + mal L c L-Malate + coa c Coenzyme A  (cytosol)

466. h2o c+mthgxl c+nad c→2.0h c+nadh c+pyr c
   mthgxl c Methylglyoxal + nad c Nicotinamide adenine dinucleotide + h2o c H2O H2O -> 2 h c H+ + nadh c Nicotinamide adenine dinucleotide - reduced + pyr c Pyruvate  (cytosol)
   Genes: WP_014622019

467. betald c+h2o c+nad c→glyb c+2.0h c+nadh c, EC 1.2.1.8
   nad c Nicotinamide adenine dinucleotide + betald c Betaine aldehyde + h2o c H2O H2O -> 2 h c H+ + nadh c Nicotinamide adenine dinucleotide - reduced + glyb c Glycine betaine  (cytosol)

468. nad c+hexcoa c→h c+nadh c+thex2encoa c
   hexcoa c Hexacosanoyl-CoA + nad c Nicotinamide adenine dinucleotide -> h c H+ + nadh c Nicotinamide adenine dinucleotide - reduced + thex2encoa_c_Trans hex-2-enoyl-coa  (cytosol)

469. h2o c+thex2encoa c⇌h3excoa c
   thex2encoa_c_Trans hex-2-enoyl-coa + h2o c H2O H2O <-> h3excoa c (S)-Hydroxyhexanoyl-CoA  (cytosol)

470. nad c+deccoa c→h c+nadh c+dec22encoa c
   nad c Nicotinamide adenine dinucleotide + deccoa c Decanoyl-CoA -> h c H+ + nadh c Nicotinamide adenine dinucleotide - reduced + dec22encoa c (2E)-dec-2-enoyl-coa  (cytosol)

471. h2o c+dec22encoa c⇌d3eccoa c
   dec22encoa c (2E)-dec-2-enoyl-coa + h2o c H2O H2O <-> d3eccoa c (S)-Hydroxydecanoyl-CoA  (cytosol)

472. atp c+skm c→adp c+h c+skm5p c, EC 2.7.1.71
   skm c Shikimate + atp c ATP C10H12N5O13P3 -> adp c ADP C10H12N5O10P2 + h c H+ + skm5p c Shikimate 5-phosphate  (cytosol)
   Genes: WP_011681680

473. pep c+skm5p c⇌3psme c+pi c, EC 2.5.1.19
   skm5p c Shikimate 5-phosphate + pep c Phosphoenolpyruvate <-> pi c Phosphate + 3psme c 5-O-(1-Carboxyvinyl)-3-phosphoshikimate  (cytosol)
   Genes: WP_014608300

474. 3psme c→chor c+pi c, EC 4.2.3.5
   3psme c 5-O-(1-Carboxyvinyl)-3-phosphoshikimate -> pi c Phosphate + chor c Chorismate  (cytosol)
   Genes: WP_023909383

475. chor c⇌ichor c, EC 5.4.4.2
   chor c Chorismate <-> ichor c Isochorismate  (cytosol)

476. chor c+gln L c→4adcho c+glu L c, EC 2.6.1.85
   chor c Chorismate + gln L c L-Glutamine -> 4adcho c 4-amino-4-deoxychorismate + glu L c L-Glutamate  (cytosol)
   Genes: WP_080998445 and WP_011226937

477. chor c→pphn c, EC 5.4.99.5
   chor c Chorismate -> pphn c Prephenate  (cytosol)
   Genes: WP_014621026

478. chor c+gln L c→anth c+glu L c+h c+pyr c, EC 4.1.3.27
   chor c Chorismate + gln L c L-Glutamine -> anth c Anthranilate + h c H+ + glu L c L-Glutamate + pyr c Pyruvate  (cytosol)

479. pi c+xu5p D c→actp c+g3p c+h2o c
   pi c Phosphate + xu5p D c D-Xylulose 5-phosphate -> g3p c Glyceraldehyde 3-phosphate + actp c Acetyl phosphate + h2o c H2O H2O  (cytosol)

480. glycogen c+pi c→g1p c
   pi c Phosphate + glycogen c Glycogen C6H10O5 -> g1p c D-Glucose 1-phosphate  (cytosol)
   Genes: WP_014608464

481. g1p c⇌g6p A c, EC 5.4.2.5, 5.4.2.2
   g1p c D-Glucose 1-phosphate <-> g6p A c Alpha-D-glucose 6 phosphate  (cytosol)
   Genes: WP_014621124 or WP_002951082

482. g6p A c⇌f6p c
   g6p A c Alpha-D-glucose 6 phosphate -> f6p c D-Fructose 6-phosphate  (cytosol)
   Genes: WP_002946554 Closed in the default model.

483. adp c+f6p c→amp c+fdp c+h c, EC 2.7.1.146
   adp c ADP C10H12N5O10P2 + f6p c D-Fructose 6-phosphate -> amp c AMP C10H12N5O7P + h c H+ + fdp c D-Fructose 1,6-bisphosphate  (cytosol)

484. man6p c⇌f6p c, EC 5.3.1.8
   man6p c D-Mannose 6-phosphate <-> f6p c D-Fructose 6-phosphate  (cytosol)
   Genes: WP_014621781

485. g6p c⇌f6p c, EC 5.3.1.9
   g6p c D-Glucose 6-phosphate <-> f6p c D-Fructose 6-phosphate  (cytosol)
   Genes: WP_002946554

486. f6p c+itp c→fdp c+h c+idp c
   f6p c D-Fructose 6-phosphate + itp c ITP C10H11N4O14P3 -> h c H+ + idp c IDP C10H11N4O11P2 + fdp c D-Fructose 1,6-bisphosphate  (cytosol)
   Genes: WP_002953561

487. g6p c⇌g6p A c
   g6p c D-Glucose 6-phosphate <-> g6p A c Alpha-D-glucose 6 phosphate  (cytosol)

488. g1p c⇌g6p c, EC 5.4.2.8, 5.4.2.5, 5.4.2.2
   g1p c D-Glucose 1-phosphate <-> g6p c D-Glucose 6-phosphate  (cytosol)

489. h2o c+malt6p c⇌g6p c+glc D c, EC 3.2.1.122
   h2o c H2O H2O + malt6p c Maltose 6'-phosphate <-> glc D c D-Glucose + g6p c D-Glucose 6-phosphate  (cytosol)
   Genes: WP_014621685

490. h2o c+cellb c⇌2.0glc D c, EC 3.2.1.74, 3.2.1.21
   cellb c Cellobiose + h2o c H2O H2O <-> 2 glc D c D-Glucose  (cytosol)
   Genes: WP_014621685

491. h2o c+escul c⇌glc D c+escut c
   escul c Esculin + h2o c H2O H2O <-> escut c Esculetin + glc D c D-Glucose  (cytosol)

492. atp c+glc D c→adp c+g6p c+h c, EC 2.7.1.2, 2.7.1.1
   glc D c D-Glucose + atp c ATP C10H12N5O13P3 -> adp c ADP C10H12N5O10P2 + h c H+ + g6p c D-Glucose 6-phosphate  (cytosol)
   Genes: WP_002946351

493. g1p c+h2o c→glc D c+pi c, EC 3.1.3.10
   g1p c D-Glucose 1-phosphate + h2o c H2O H2O -> pi c Phosphate + glc D c D-Glucose  (cytosol)

494. g1p c⇌g1p B c
   g1p c D-Glucose 1-phosphate -> g1p B c Beta D Glucose 1 phosphate C6H11O9P  (cytosol)
   Genes: WP_002951082 Closed in the default model.

495. g1p B c→g6p c
   g1p B c Beta D Glucose 1 phosphate C6H11O9P -> g6p c D-Glucose 6-phosphate  (cytosol)
   Genes: WP_000369785

496. h2o c+ncam c→nac c+nh4 c, EC 3.5.1.19
   ncam c Nicotinamide + h2o c H2O H2O -> nac c Nicotinate + nh4 c Ammonium  (cytosol)
   Genes: WP_002950233

497. atp c+h2o c+nac c+prpp c→adp c+nicrnt c+pi c+ppi c, EC 6.3.4.21
   nac c Nicotinate + prpp c 5-Phospho-alpha-D-ribose 1-diphosphate + atp c ATP C10H12N5O13P3 + h2o c H2O H2O -> pi c Phosphate + adp c ADP C10H12N5O10P2 + nicrnt c Nicotinate D-ribonucleotide + ppi c Diphosphate  (cytosol)
   Genes: WP_014621878

498. atp c+ctp c+gtp c+h2o c+utp c→adp c+pi c+ppi c+RNA c
   utp c UTP C9H11N2O15P3 + ctp c CTP C9H12N3O14P3 + atp c ATP C10H12N5O13P3 + h2o c H2O H2O + gtp c GTP C10H12N5O14P3 -> pi c Phosphate + adp c ADP C10H12N5O10P2 + ppi c Diphosphate + RNA_c_Ribonucleic acid  (cytosol)

499. ctp c+h2o c→cmp c+h c+ppi c, EC 3.6.1.8, 3.6.1.9, 3.6.1.65
   ctp c CTP C9H12N3O14P3 + h2o c H2O H2O -> h c H+ + cmp c CMP C9H12N3O8P + ppi c Diphosphate  (cytosol)

500. gdp c+trdrd c→dgdp c+h2o c+trdox c, EC 1.17.4.1
   gdp c GDP C10H12N5O11P2 + trdrd c Reduced thioredoxin -> trdox c Oxidized thioredoxin + dgdp c DGDP C10H12N5O10P2 + h2o c H2O H2O  (cytosol)
   Genes: WP_014621517 and WP_011681251

501. atp c+dgmp c⇌adp c+dgdp c, EC 2.7.4.8, 2.7.4.12, 2.7.4.13
   dgmp c DGMP C10H12N5O7P + atp c ATP C10H12N5O13P3 <-> adp c ADP C10H12N5O10P2 + dgdp c DGDP C10H12N5O10P2  (cytosol)
   Genes: WP_002950172

502. trdrd c→2.0h c+trdox c
   trdrd c Reduced thioredoxin -> 2 h c H+ + trdox c Oxidized thioredoxin  (cytosol)

503. trdrd c+udp c→dudp c+h2o c+trdox c, EC 1.17.4.1
   udp c UDP C9H11N2O12P2 + trdrd c Reduced thioredoxin -> dudp c DUDP C9H11N2O11P2 + trdox c Oxidized thioredoxin + h2o c H2O H2O  (cytosol)
   Genes: WP_014621517 and WP_011681251

504. trdrd c+metox c→h2o c+met L c+trdox c, EC 1.8.4.13, 1.8.4.14
   metox c L Methionine S oxide C5H11NO3S + trdrd c Reduced thioredoxin -> met L c L-Methionine + trdox c Oxidized thioredoxin + h2o c H2O H2O  (cytosol)
   Genes: WP_011680900

505. atp c+h2o c+met L c→amet c+pi c+ppi c, EC 2.5.1.6
   met L c L-Methionine + atp c ATP C10H12N5O13P3 + h2o c H2O H2O -> pi c Phosphate + ppi c Diphosphate + amet c S-Adenosyl-L-methionine  (cytosol)
   Genes: WP_002262412

506. 8aonn c+amet c⇌amob c+dann c, EC 2.6.1.62
   8aonn c 8-Amino-7-oxononanoate + amet c S-Adenosyl-L-methionine <-> dann c 7,8-Diaminononanoate + amob c S-Adenosyl-4-methylthio-2-oxobutanoate  (cytosol)
   Genes: WP_014621363

507. amet c+dtbt c+ssc c→btn c+dad 5 c+met L c+unsc c
   ssc_c_Sulfurated [sulfur carrier] + dtbt c Dethiobiotin + amet c S-Adenosyl-L-methionine -> btn c Biotin + met L c L-Methionine + unsc_c_Unsulfurated [sulfur carrier] + dad 5 c 5'-Deoxyadenosine  (cytosol)
   Genes: WP_011681284

508. h2o c+met L c→2obut c+nh4 c+ch4s c, EC 4.4.1.11
   met L c L-Methionine + h2o c H2O H2O -> 2obut c 2-Oxobutanoate + nh4 c Ammonium + ch4s c Methanethiol CH4S  (cytosol)
   Genes: WP_014621162 or WP_014622059 or WP_014622034

509. atp c+met L c+trnamet c→amp c+mettrna c+ppi c, EC 6.1.1.10
   met L c L-Methionine + atp c ATP C10H12N5O13P3 + trnamet c TRNA(Met) -> amp c AMP C10H12N5O7P + ppi c Diphosphate + mettrna c L-Methionyl-tRNA (Met)  (cytosol)
   Genes: WP_014622023

510. 10fthf c+mettrna c→fmettrna c+h c+thf c, EC 2.1.2.9
   mettrna c L-Methionyl-tRNA (Met) + 10fthf c 10-Formyltetrahydrofolate -> h c H+ + thf c 5,6,7,8-Tetrahydrofolate + fmettrna c N-Formylmethionyl-tRNA  (cytosol)
   Genes: WP_014608169

511. fald c+thf c⇌h2o c+mlthf c
   fald c Formaldehyde + thf c 5,6,7,8-Tetrahydrofolate -> mlthf c 5,10-Methylenetetrahydrofolate + h2o c H2O H2O  (cytosol) Closed in the default model.

512. 2.0amet c+cpppg3 c→2.0co2 c+2.0dad 5 c+2.0met L c+pppg9 c, EC 1.3.98.3, 1.3.99.22
   cpppg3 c Coproporphyrinogen III + 2 amet c S-Adenosyl-L-methionine -> 2 co2 c CO2 CO2 + 2 met L c L-Methionine + 2 dad 5 c 5'-Deoxyadenosine + pppg9 c Protoporphyrinogen IX  (cytosol)
   Genes: WP_014621268

513. adp c+trdrd c→dadp c+h2o c+trdox c, EC 1.17.4.1
   adp c ADP C10H12N5O10P2 + trdrd c Reduced thioredoxin -> trdox c Oxidized thioredoxin + dadp c DADP C10H12N5O9P2 + h2o c H2O H2O  (cytosol)
   Genes: WP_014621517 and WP_011681251

514. atp c+damp c⇌adp c+dadp c, EC 2.7.4.3, 2.7.4.11, 2.7.4.13
   damp c DAMP C10H12N5O6P + atp c ATP C10H12N5O13P3 <-> adp c ADP C10H12N5O10P2 + dadp c DADP C10H12N5O9P2  (cytosol)
   Genes: WP_002948103

515. paps c+trdrd c→2.0h c+pap c+so3 c+trdox c, EC 1.8.4.8
   paps c 3'-Phosphoadenylyl sulfate + trdrd c Reduced thioredoxin -> 2 h c H+ + pap c Adenosine 3',5'-bisphosphate + trdox c Oxidized thioredoxin + so3 c Sulfite  (cytosol)

516. h2o c+udp c→h c+pi c+ump c, EC 3.6.1.5, 3.1.3.2, 3.6.1.9, 3.6.1.6
   udp c UDP C9H11N2O12P2 + h2o c H2O H2O -> pi c Phosphate + h c H+ + ump c UMP C9H11N2O9P  (cytosol)

517. atp c+s7p c→adp c+h c+s17bp c, EC 2.7.1.11
   s7p c Sedoheptulose 7-phosphate + atp c ATP C10H12N5O13P3 -> adp c ADP C10H12N5O10P2 + h c H+ + s17bp c Sedoheptulose 1,7-bisphosphate  (cytosol)
   Genes: WP_002953561

518. s17bp c⇌dhap c+e4p c, EC 4.1.2.13
   s17bp c Sedoheptulose 1,7-bisphosphate <-> dhap c Dihydroxyacetone phosphate + e4p c D-Erythrose 4-phosphate  (cytosol)
   Genes: WP_002952222

519. h2o c+3mgcoa c⇌hmgcoa c, EC 4.2.1.18
   h2o c H2O H2O + 3mgcoa c 3-Methylglutaconyl-CoA <-> hmgcoa c Hydroxymethylglutaryl CoA C27H39N7O20P3S  (cytosol)

520. tag6p D c+utp c→h c+tagdp D c+udp c
   utp c UTP C9H11N2O15P3 + tag6p D c D-Tagatose 6-phosphate -> h c H+ + udp c UDP C9H11N2O12P2 + tagdp D c D-Tagatose 1,6-biphosphate  (cytosol)
   Genes: WP_002953561

521. atp c+gln L c+h2o c+utp c→adp c+ctp c+glu L c+2.0h c+pi c, EC 6.3.4.2
   utp c UTP C9H11N2O15P3 + atp c ATP C10H12N5O13P3 + h2o c H2O H2O + gln L c L-Glutamine -> pi c Phosphate + adp c ADP C10H12N5O10P2 + 2 h c H+ + glu L c L-Glutamate + ctp c CTP C9H12N3O14P3  (cytosol)

522. hom L c+succoa c→coa c+suchms c, EC 2.3.1.46
   hom L c L-Homoserine + succoa c Succinyl-CoA -> suchms c O-Succinyl-L-homoserine + coa c Coenzyme A  (cytosol)
   Genes: WP_002947238

523. h2o c+succoa c+thdp c→coa c+sl26da c
   thdp c 2,3,4,5-Tetrahydrodipicolinate + succoa c Succinyl-CoA + h2o c H2O H2O -> sl26da c N-Succinyl-LL-2,6-diaminoheptanedioate + coa c Coenzyme A  (cytosol)
   Genes: WP_153300733

524. accoa c+h2o c+oaa c→cit c+coa c+h c, EC 2.3.3.3, 2.3.3.1, 2.3.3.16
   accoa c Acetyl-CoA + oaa c Oxaloacetate + h2o c H2O H2O -> h c H+ + cit c Citrate + coa c Coenzyme A  (cytosol)
   Genes: WP_014607923

525. accoa c+atp c+hco3 c→adp c+h c+malcoa c+pi c, EC 6.4.1.2
   accoa c Acetyl-CoA + atp c ATP C10H12N5O13P3 + hco3 c Bicarbonate -> pi c Phosphate + adp c ADP C10H12N5O10P2 + h c H+ + malcoa c Malonyl CoA C24H33N7O19P3S  (cytosol)
   Genes: (WP_014727445 and WP_002950718 and WP_002947203 and WP_002950151) or (WP_014727445 and WP_002947203 and WP_002950718 and WP_002950151)

526. ala D c+gpgl c+phosglcdihexdec c→lpteichoic c
   gpgl c Glycerophosphoglycoglycerolipid + ala D c D-Alanine + phosglcdihexdec_c_Phosphatidylglycerol dihexadecanoyl -> lpteichoic c Lipoteichoic acid  (cytosol)

527. ala D c+gpgl c+phosglcditetdec c→lpteichoic c
   gpgl c Glycerophosphoglycoglycerolipid + ala D c D-Alanine + phosglcditetdec_c_Phosphatidylglycerol ditetradecanoyl -> lpteichoic c Lipoteichoic acid  (cytosol)

528. sng3p c+srcoa c→coa c+oct1decg3p c
   srcoa c Stearoyl-CoA + sng3p c Sn-glycerol-3-phosphate -> coa c Coenzyme A + oct1decg3p_c_1-octadecanoyl-sn-glycerol 3-phosphate  (cytosol)
   Genes: WP_014621572

529. h2o c+sl2a6o c→26dap LL c+succ c
   sl2a6o c N-Succinyl-2-L-amino-6-oxoheptanedioate + h2o c H2O H2O -> 26dap LL c LL-2,6-Diaminoheptanedioate + succ c Succinate  (cytosol)
   Genes: WP_011226559 or WP_011681288 or WP_014621567

530. asp L c+gtp c+imp c→dcamp c+gdp c+2.0h c+pi c, EC 6.3.4.4
   imp c IMP C10H11N4O8P + asp L c L-Aspartate + gtp c GTP C10H12N5O14P3 -> pi c Phosphate + gdp c GDP C10H12N5O11P2 + 2 h c H+ + dcamp c N6-(1,2-Dicarboxyethyl)-AMP  (cytosol)
   Genes: WP_002950885

531. dcamp c⇌amp c+fum c, EC 4.3.2.2
   dcamp c N6-(1,2-Dicarboxyethyl)-AMP <-> amp c AMP C10H12N5O7P + fum c Fumarate  (cytosol)
   Genes: WP_002952714

532. asp L c+atp c+nh3 c→adp c+asn L c+pi c
   asp L c L-Aspartate + atp c ATP C10H12N5O13P3 + nh3 c Ammonia -> pi c Phosphate + adp c ADP C10H12N5O10P2 + asn L c L-Asparagine  (cytosol)
   Genes: WP_014621430

533. m5t23dopp c→h23k5mt1pp c
   m5t23dopp c 5-(methylthio)-2,3-dioxopentyl phosphate -> h23k5mt1pp c 2-hydroxy-3-keto-5-methylthio-1-phosphopentene  (cytosol)

534. h2o c+h23k5mt1pp c→2.0h c+pi c+d12h5mtp c
   h23k5mt1pp c 2-hydroxy-3-keto-5-methylthio-1-phosphopentene + h2o c H2O H2O -> pi c Phosphate + 2 h c H+ + d12h5mtp c 5-(methylthio)-2,3-dioxopentyl phosphate  (cytosol)

535. h2o c+pppgpp c→gtp c+7.0h c+ppi c
   pppgpp c PppGpp + h2o c H2O H2O -> 7 h c H+ + ppi c Diphosphate + gtp c GTP C10H12N5O14P3  (cytosol)
   Genes: WP_014608548

536. atp c+dtmp c⇌adp c+dtdp c, EC 2.7.4.9, 2.7.4.12, 2.7.4.13
   dtmp c DTMP C10H13N2O8P + atp c ATP C10H12N5O13P3 <-> adp c ADP C10H12N5O10P2 + dtdp c DTDP C10H13N2O11P2  (cytosol)
   Genes: WP_011680591

537. atp c+dtdp c⇌adp c+dttp c, EC 2.7.4.6
   dtdp c DTDP C10H13N2O11P2 + atp c ATP C10H12N5O13P3 <-> adp c ADP C10H12N5O10P2 + dttp c DTTP C10H13N2O14P3  (cytosol)
   Genes: WP_014621351

538. dtmp c+h2o c→pi c+thymd c, EC 3.1.3.5, 3.1.3.89, 3.1.3.35
   dtmp c DTMP C10H13N2O8P + h2o c H2O H2O -> pi c Phosphate + thymd c Thymidine C10H14N2O5  (cytosol)

539. atp c+thymd c→adp c+dtmp c+h c, EC 2.7.1.145, 2.7.1.21
   thymd c Thymidine C10H14N2O5 + atp c ATP C10H12N5O13P3 -> adp c ADP C10H12N5O10P2 + h c H+ + dtmp c DTMP C10H13N2O8P  (cytosol)
   Genes: WP_011680591

540. h2o c+xan c→u45imzc c
   h2o c H2O H2O + xan c Xanthine -> u45imzc c 4-ureido-5-imidazole carboxylate  (cytosol)

541. atp c+h2o c+uacgam c+udpamagdapaa c→adp c+ala D c+pi c+udp c+CLP c
   uacgam c UDP-N-acetyl-D-glucosamine + atp c ATP C10H12N5O13P3 + h2o c H2O H2O + udpamagdapaa c UDP-N-acetylmuramoyl-L-alanyl-D-glutamyl-meso-2,6-diaminopimelyl-D-alanyl-D-alanine -> pi c Phosphate + adp c ADP C10H12N5O10P2 + ala D c D-Alanine + CLP_c_Cross-linked peptidoglycan + udp c UDP C9H11N2O12P2  (cytosol)
   Genes: WP_014621858

542. CLP c+teichoic c→CELLWALL c
   CLP_c_Cross-linked peptidoglycan + teichoic_c_Teichoic acid -> CELLWALL_c_Cell wall  (cytosol)

543. alaala c+h2o c→2.0ala D c, EC 3.4.13.22
   alaala c D-Alanyl-D-alanine + h2o c H2O H2O -> 2 ala D c D-Alanine  (cytosol)
   Genes: WP_011226127

544. atp c+glyc R c→2pg c+adp c+h c, EC 2.7.1.165, 2.7.1.31
   glyc R c (R)-Glycerate + atp c ATP C10H12N5O13P3 -> adp c ADP C10H12N5O10P2 + h c H+ + 2pg c D-Glycerate 2-phosphate  (cytosol)
   Genes: WP_041829155

545. 2pg c⇌h2o c+pep c, EC 4.2.1.11
   2pg c D-Glycerate 2-phosphate <-> pep c Phosphoenolpyruvate + h2o c H2O H2O  (cytosol)
   Genes: WP_011680924

546. co2 c+h2o c+pep c→h c+oaa c+pi c, EC 4.1.1.31
   co2 c CO2 CO2 + pep c Phosphoenolpyruvate + h2o c H2O H2O -> pi c Phosphate + h c H+ + oaa c Oxaloacetate  (cytosol)

547. atp c+oaa c→adp c+co2 c+pep c, EC 4.1.1.49
   oaa c Oxaloacetate + atp c ATP C10H12N5O13P3 -> adp c ADP C10H12N5O10P2 + co2 c CO2 CO2 + pep c Phosphoenolpyruvate  (cytosol)

548. pep c+uacgam c→pi c+uaccg c, EC 2.5.1.7
   uacgam c UDP-N-acetyl-D-glucosamine + pep c Phosphoenolpyruvate -> pi c Phosphate + uaccg c UDP-N-acetyl-3-O-(1-carboxyvinyl)-D-glucosamine  (cytosol)
   Genes: WP_002953532 or WP_011680842

549. oaa c+pydam c→asp L c+pydx c
   oaa c Oxaloacetate + pydam c Pyridoxamine -> pydx c Pyridoxal + asp L c L-Aspartate  (cytosol)

550. gln L c+h2o c+prpp c→glu L c+ppi c+pram c, EC 2.4.2.14
   prpp c 5-Phospho-alpha-D-ribose 1-diphosphate + h2o c H2O H2O + gln L c L-Glutamine -> glu L c L-Glutamate + ppi c Diphosphate + pram c 5-Phospho-beta-D-ribosylamine  (cytosol)
   Genes: WP_011225269

551. atp c+gln L c+trnagln c→amp c+glntrna c+ppi c, EC 6.1.1.18
   trnagln c TRNA(Gln) + atp c ATP C10H12N5O13P3 + gln L c L-Glutamine -> amp c AMP C10H12N5O7P + ppi c Diphosphate + glntrna c L-Glutaminyl-tRNA(Gln)  (cytosol)

552. 2.0atp c+gln L c+h2o c+hco3 c→2.0adp c+cbp c+glu L c+2.0h c+pi c, EC 6.3.5.5
   2 atp c ATP C10H12N5O13P3 + h2o c H2O H2O + hco3 c Bicarbonate + gln L c L-Glutamine -> pi c Phosphate + 2 adp c ADP C10H12N5O10P2 + 2 h c H+ + glu L c L-Glutamate + cbp c Carbamoyl phosphate  (cytosol)
   Genes: WP_041829007 and WP_014621520

553. gln L c+prlp c→aicar c+eig3p c+glu L c+h c
   prlp c 5-[(5-phospho-1-deoxyribulos-1-ylamino)methylideneamino]-1-(5-phosphoribosyl)imidazole-4-carboxamide + gln L c L-Glutamine -> aicar c 5-Amino-1-(5-Phospho-D-ribosyl)imidazole-4-carboxamide + h c H+ + glu L c L-Glutamate + eig3p c D-erythro-1-(Imidazol-4-yl)glycerol 3-phosphate  (cytosol)
   Genes: WP_014621543 and WP_041829042 and WP_014621868

554. eig3p c→h2o c+imacp c, EC 4.2.1.19
   eig3p c D-erythro-1-(Imidazol-4-yl)glycerol 3-phosphate -> imacp c 3-(Imidazol-4-yl)-2-oxopropyl phosphate + h2o c H2O H2O  (cytosol)
   Genes: WP_002949411

555. atp c+gln L c+h2o c+xmp c→amp c+glu L c+gmp c+2.0h c+ppi c, EC 6.3.5.2
   atp c ATP C10H12N5O13P3 + h2o c H2O H2O + xmp c Xanthosine 5'-phosphate + gln L c L-Glutamine -> amp c AMP C10H12N5O7P + 2 h c H+ + gmp c GMP C10H12N5O8P + glu L c L-Glutamate + ppi c Diphosphate  (cytosol)
   Genes: WP_011226888

556. sbzcoa c→coa c+dhna c, EC 4.1.3.36
   sbzcoa c O-Succinylbenzoyl-CoA -> dhna c 1,4-Dihydroxy-2-naphthoate + coa c Coenzyme A  (cytosol)
   Genes: WP_014621658

557. dhna c+octdp c→co2 c+h c+ppi c+2dmmq6 c
   dhna c 1,4-Dihydroxy-2-naphthoate + octdp c All-trans-Octaprenyl diphosphate -> h c H+ + co2 c CO2 CO2 + 2dmmq6 c 2-Demethylmenaquinone 6 + ppi c Diphosphate  (cytosol)

558. h2o c+cdpdhexdecglc c→cmp c+dhex12decg3p c
   cdpdhexdecglc c CDP-1,2-dihexadecanoylglycerol + h2o c H2O H2O -> dhex12decg3p_c_1,2-dihexadecanoyl-sn-glycerol 3-phosphate + cmp c CMP C9H12N3O8P  (cytosol)

559. uacgam c+uagmda c→h c+uaagmda c+udp c, EC 2.4.1.227
   uacgam c UDP-N-acetyl-D-glucosamine + uagmda c Undecaprenyl-diphospho-N-acetylmuramoyl-L-alanyl-D-glutamyl-meso-2,6-diaminopimeloyl-D-alanyl-D-alanine -> uaagmda c Undecaprenyl-diphospho-N-acetylmuramoyl-(N-acetylglucosamine)-L-ala-D-glu-meso-2,6-diaminopimeloyl-D-ala-D-ala + h c H+ + udp c UDP C9H11N2O12P2  (cytosol)
   Genes: WP_014621858

560. uaagmda c→h c+udcpdp c+peptido EC c
   uaagmda c Undecaprenyl-diphospho-N-acetylmuramoyl-(N-acetylglucosamine)-L-ala-D-glu-meso-2,6-diaminopimeloyl-D-ala-D-ala -> h c H+ + peptido EC c Peptidoglycan subunit of Escherichia coli + udcpdp c Undecaprenyl diphosphate  (cytosol)

561. h2o c+udcpdp c→h c+pi c+udcpp c
   udcpdp c Undecaprenyl diphosphate + h2o c H2O H2O -> pi c Phosphate + h c H+ + udcpp c Undecaprenyl phosphate  (cytosol)
   Genes: WP_011225614

562. udcpp c+ugmda c→uagmda c+ump c, EC 2.7.8.13
   udcpp c Undecaprenyl phosphate + ugmda c UDP-N-acetylmuramoyl-L-alanyl-D-glutamyl-meso-2,6-diaminopimeloyl-D-alanyl-D-alanine -> uagmda c Undecaprenyl-diphospho-N-acetylmuramoyl-L-alanyl-D-glutamyl-meso-2,6-diaminopimeloyl-D-alanyl-D-alanine + ump c UMP C9H11N2O9P  (cytosol)
   Genes: WP_014621127

563. uacgam c+udcpp c→ump c+unaga c
   udcpp c Undecaprenyl phosphate + uacgam c UDP-N-acetyl-D-glucosamine -> unaga c Undecaprenyl diphospho N-acetyl-glucosamine + ump c UMP C9H11N2O9P  (cytosol)

564. atp c+trnaval c+val L c→amp c+ppi c+valtrna c, EC 6.1.1.9
   trnaval c TRNA(Val) + val L c L-Valine + atp c ATP C10H12N5O13P3 -> amp c AMP C10H12N5O7P + valtrna c L-Valyl-tRNA(Val) + ppi c Diphosphate  (cytosol)
   Genes: WP_002886374 or WP_014621416 or WP_011226407

565. glusemald c⇌h2o c+pyr5carb c
   glusemald c L-Glutamate 5-semialdehyde <-> pyr5carb c Pyrroline-5-carboxylate + h2o c H2O H2O  (cytosol)

566. udpg c⇌udpgal c, EC 5.1.3.2
   udpg c UDPglucose <-> udpgal c UDPgalactose  (cytosol)
   Genes: WP_002886340 or WP_002885874 or WP_002885820

567. atp c+pro L c+trnapro c→amp c+ppi c+protrna c, EC 6.1.1.15
   trnapro c TRNA(Pro) + pro L c L-Proline + atp c ATP C10H12N5O13P3 -> amp c AMP C10H12N5O7P + protrna c L-Prolyl-tRNA(Pro) + ppi c Diphosphate  (cytosol)

568. ocdcaACP c+u2hga HP c→ACP c+u2ga HP c
   ocdcaACP c Octadecanoyl-ACP (n-C18:0ACP) + u2hga HP c UDP-2-hydroxyoctadecanoyl-D-glucosamine -> ACP c Acyl carrier protein + u2ga HP c U2ga HP  (cytosol)

569. h2o c+cdpdtetdecglc c→cmp c+dtet12radecg3p c
   cdpdtetdecglc c CDP-1,2-ditetradecanoylglycerol + h2o c H2O H2O -> cmp c CMP C9H12N3O8P + dtet12radecg3p_c_1,2-ditetradecanoyl-sn-glycerol 3-phosphate  (cytosol)

570. gccoa c→co2 c+ctncoa c
   gccoa c Glutaconyl-CoA -> co2 c CO2 CO2 + ctncoa c Crotonyl-CoA  (cytosol)

571. air c+atp c+hco3 c→5caiz c+adp c+h c+pi c, EC 6.3.4.18
   air c 5-amino-1-(5-phospho-D-ribosyl)imidazole + atp c ATP C10H12N5O13P3 + hco3 c Bicarbonate -> pi c Phosphate + adp c ADP C10H12N5O10P2 + h c H+ + 5caiz c 5-phosphoribosyl-5-carboxyaminoimidazole  (cytosol)

572. 10fthf c+h2o c→for c+h c+thf c, EC 3.5.1.10
   h2o c H2O H2O + 10fthf c 10-Formyltetrahydrofolate -> for c Formate + h c H+ + thf c 5,6,7,8-Tetrahydrofolate  (cytosol)

573. ru5p D c⇌ara5p c, EC 5.3.1.13
   ru5p D c D-Ribulose 5-phosphate <-> ara5p c D-Arabinose 5-phosphate  (cytosol)

574. ru5p D c⇌xu5p D c, EC 5.1.3.1
   ru5p D c D-Ribulose 5-phosphate <-> xu5p D c D-Xylulose 5-phosphate  (cytosol)
   Genes: WP_002952954

575. gsn c+h2o c→gua c+rib D c, EC 3.2.2.1, 3.2.2.8
   h2o c H2O H2O + gsn c Guanosine -> gua c Guanine + rib D c D-Ribose  (cytosol)

576. adp c+ppap c⇌atp c+ival c
   adp c ADP C10H12N5O10P2 + ppap c Propanoyl phosphate <-> ival c Isovalerate + atp c ATP C10H12N5O13P3  (cytosol)

577. acgam6p c+h2o c→ac c+gam6p c, EC 3.5.1.25
   h2o c H2O H2O + acgam6p c N-Acetyl-D-glucosamine 6-phosphate -> ac c Acetate + gam6p c D-Glucosamine 6-phosphate  (cytosol)
   Genes: WP_011225520

578. h2o c+uri c→rib D c+ura c, EC 3.2.2.3
   uri c Uridine + h2o c H2O H2O -> rib D c D-Ribose + ura c Uracil  (cytosol)

579. atp c+trnatyr c+tyr L c→amp c+ppi c+tyrtrna c, EC 6.1.1.1
   trnatyr c TRNA(Tyr) + tyr L c L-Tyrosine + atp c ATP C10H12N5O13P3 -> amp c AMP C10H12N5O7P + tyrtrna c L-Tyrosyl-tRNA(Tyr) + ppi c Diphosphate  (cytosol)
   Genes: WP_014622039

580. arbt6p c+h2o c→g6p c+hqn c, EC 3.2.1.86
   arbt6p c Arbutin 6-phosphate + h2o c H2O H2O -> hqn c Hydroquinone + g6p c D-Glucose 6-phosphate  (cytosol)

581. atp r+gmp r⇌adp r+gdp r
   atp r ATP C10H12N5O13P3 + gmp r GMP C10H12N5O8P <-> adp r ADP C10H12N5O10P2 + gdp r GDP C10H12N5O11P2  (endoplasmic reticulum)
   Genes: WP_002950172

582. gtp c+h2o c→ahdt c+for c+h c, EC 3.5.4.16
   h2o c H2O H2O + gtp c GTP C10H12N5O14P3 -> for c Formate + h c H+ + ahdt c 2-Amino-4-hydroxy-6-(erythro-1,2,3-trihydroxypropyl)dihydropteridine triphosphate  (cytosol)
   Genes: WP_011227440